One subsystem of P1_G3 (Mvgnu/glyclact), a genome-scale metabolic model of an organism or community that the file does not name: 5 reactions and 2 genes.
The model file names no subsystems; reactions are grouped by the subsystem or pathway that their identifiers have in BiGG, VMH, KEGG or MetaCyc, so a group may be only a fragment of its pathway.

1. Dihydropyrimidinase (dihydrothymine), EC 3.5.2.2
   5,6-Dihydrothymine + H2O => 3-Ureidoisobutyrate + H+  (cytosol)
   Rhea 37335, 37336; MetaNetX MNXR97433

2. Beta-ureidopropionase (D-3-amino-isobutanoate forming)
   3-Ureidoisobutyrate + H2O + 2 H+ => D-3-Amino-isobutanoate + CO2 + Ammonium  (cytosol)
   Genes: IHANNKHC_03772
   MetaNetX MNXR96346

3. Dihydrouracil dehydrogenase (NADP), EC 1.3.1.2
   5,6-dihydrouracil + NADP+ <=> H+ + NADPH + Uracil  (cytosol)
   Rhea 18093, 18094; KEGG R00978; MetaNetX MNXR97814

4. Dihydrothymin dehydrogenase (NADP), EC 1.3.1.2
   5,6-Dihydrothymine + NADP+ <=> H+ + NADPH + Thymine  (cytosol)
   MetaNetX MNXR97815

5. B-ureidopropionase, EC 3.5.1.6
   N-Carbamoyl-beta-alanine + H2O + 2 H+ => Beta-Alanine + CO2 + Ammonium  (cytosol)
   Genes: IHANNKHC_03542
   Rhea 11184, 11185; KEGG R00905; MetaNetX MNXR96347

Genes: IHANNKHC_03772, IHANNKHC_03542

Subsystem: Pyrimidine catabolism